KBase model GCF_000012545.1: Peptidoglycan biosynthesis
Organism: Methanosphaera stadtmanae DSM 3091
6 reactions and 3 genes.
The model file names no subsystems; reactions are grouped by the subsystem or pathway that their identifiers have in BiGG, VMH, KEGG or MetaCyc, so a group may be only a fragment of its pathway.

reaction | equation | compartment | EC | gene rule | PMID
Undecaprenyl-diphospho-N-acetylmuramoyl-(N-acetylglucosamine)-L-alanyl-gamma-D-glutamyl-L-lysyl-D-alanyl-D-alanine:ammonia ligase (ADP-forming) | ATP + NH3 + Undecaprenyl-diphospho-N-acetylmuramoyl-(N-acetylglucosamine)-L-alanyl-gamma-D-glutamyl-L-lysyl-D-alanyl-D-alanine => ADP + Phosphate + H+ + Undecaprenyl-diphospho-N-acetylmuramoyl-(N-acetylglucosamine)-L-alanyl-D-isoglutaminyl-L-lysyl-D-alanyl-D-alanine | cytosol | 6.3.5.- | glnA | -
Undecaprenyl-diphosphate phosphohydrolase | H2O + Bactoprenyl diphosphate => Phosphate + 2 H+ + Undecaprenylphosphate | cytosol | 3.6.1.27 | MSP_RS00070 | -
UDPMurAc(oyl-L-Ala-D-gamma-Glu-L-Lys-D-Ala-D-Ala):undecaprenyl-phosphate phospho-N-acetylmuramoyl-pentapeptide-transferase | Undecaprenylphosphate + UDPMurAc(oyl-L-Ala-D-gamma-Glu-L-Lys-D-Ala-D-Ala) <=> UMP + MurAc(oyl-L-Ala-D-gamma-Glu-L-Lys-D-Ala-D-Ala)-diphospho- undecaprenol | cytosol | 2.7.8.13 | mraY | -
UDP-N-acetylmuramoyl-L-alanyl-gamma-D-glutamyl-meso-2,6-diaminopimeloyl-D-alanyl-D-alanine:undecaprenyl-phosphate phospho-N-acetylmuramoyl-pentapeptide-transferase | Undecaprenylphosphate + UDP-N-acetylmuramoyl-L-alanyl-D-glutamyl-6-carboxy-L-lysyl-D-alanyl- D-alanine <=> UMP + Undecaprenyl-diphospho-N-acetylmuramoyl-L-alanyl-D-glutamyl-meso-2-6-diaminopimeloyl-D-alanyl-D-alanine | cytosol | 2.7.8.13 | mraY | -
UDP-N-acetyl-D-glucosamine:undecaprenyl-diphospho-N-acetylmuramoyl-L-alanyl-gamma-D-glutamyl-meso-2,6-diaminopimeloyl-D-alanyl-D-alanine 4-beta-N-acetylglucosaminlytransferase | UDP-N-acetylglucosamine + Undecaprenyl-diphospho-N-acetylmuramoyl-L-alanyl-D-glutamyl-meso-2-6-diaminopimeloyl-D-alanyl-D-alanine => UDP + Undecaprenyl-diphospho-N-acetylmuramoyl--N-acetylglucosamine-L-ala-D-glu-meso-2-6-diaminopimeloyl-D-ala-D-ala | cytosol | 2.4.1.227 | - | -
Undecaprenyl-diphospho-N-acetylmuramoyl-(N-acetylglucosamine)- | ATP + NH3 + Undecaprenyl-diphospho-N-acetylmuramoyl--N-acetylglucosamine-L-ala-D-glu-meso-2-6-diaminopimeloyl-D-ala-D-ala => ADP + Phosphate + H+ + Undecaprenyl-diphospho-N-acetylmuramoyl-(N-acetylglucosamine)-L-alanyl-D-glutaminyl-meso-2,6-diaminopimeloyl-D-alanyl-D-alanine | cytosol | 6.3.1.2 | glnA | -